One subsystem of AGORA 1.03 Clostridium cadaveris AGR2141, a genome-scale metabolic model of Clostridium cadaveris AGR2141: 10 reactions and 14 genes.

- 2-Hydroxybutyrate + NAD+ ⇌ 2-Oxobutanoate + H+ + NADH in the cytosol. 2-Hydroxybutyrate:NAD+ Oxidoreductase (EC 1.1.1.27), encoded by g.208696.CDS.113 or g.208696.CDS.2016.
- 2-Oxobutanoate + CoA → Formate + Propanoyl-CoA in the cytosol. 2-Oxobutanoate formate lyase (EC 2.3.1, 2.3.1.54), encoded by g.208696.CDS.773 or g.208696.CDS.2135 or g.208696.CDS.693 or g.208696.CDS.539.
- phosphate + Propanoyl-CoA → CoA + Propanoyl phosphate in the cytosol. Phosphate acetyltransferase (EC 2.3.1.222, 2.3.1.8), encoded by g.208696.CDS.1596.
- ADP + Propanoyl phosphate ⇌ ATP + propionate in the cytosol. Propionate kinase (EC 2.7.2.15), encoded by g.208696.CDS.1729.
- (S)-methylmalonyl-CoA(5-) + pyruvate ⇌ Oxaloacetate + Propanoyl-CoA in the cytosol. S 2 Methyl 3 oxopropanoyl CoA pyruvate carboxyltransferase, encoded by g.208696.CDS.1739.
- Malonyl-CoA + pyruvate ⇌ Acetyl-CoA + Oxaloacetate in the cytosol. Malonyl CoA pyruvate carboxytransferase, encoded by g.208696.CDS.1739.
- acetoacetate + ATP + CoA → Acetoacetyl-CoA + AMP + Diphosphate in the cytosol. Acetoacetyl Coenzyme A:Acetate Coa-Transferase (EC 6.2.1.16), encoded by (g.208696.CDS.2615 or g.208696.CDS.2420 or g.208696.CDS.317 or g.208696.CDS.2265) and unknown gene.
- Succinyl-CoA ⇌ (R)-methylmalonyl-CoA(5-) in the cytosol. Methylmalonyl-CoA mutase, no gene assigned.
- (R)-methylmalonyl-CoA(5-) ⇌ (S)-methylmalonyl-CoA(5-) in the cytosol. methylmalonyl-CoA epimerase (EC 5.1.99.1), no gene assigned.
- CoA + 3-oxopropanoate + NADP+ ⇌ H+ + Malonyl-CoA + NADPH in the cytosol. 3-Oxopropanoate:NADP+ oxidoreductase (decarboxylating, CoA-acetylating), encoded by g.208696.CDS.1508.

Genes: g.208696.CDS.113, g.208696.CDS.2016, g.208696.CDS.2615, g.208696.CDS.2420, g.208696.CDS.317, g.208696.CDS.2265, g.208696.CDS.1739, g.208696.CDS.1508, g.208696.CDS.773, g.208696.CDS.2135, g.208696.CDS.693, g.208696.CDS.539, g.208696.CDS.1729, g.208696.CDS.1596

Subsystem: Propanoate metabolism